B_fragilis_HM_711 (behzadk/ParaGEM): Fatty acid activation
Organism: an organism or community that the file does not name
3 reactions and 2 genes.
The model file names no subsystems; reactions are grouped by the subsystem or pathway that their identifiers have in BiGG, VMH, KEGG or MetaCyc, so a group may be only a fragment of its pathway.

- ATP + CoA + Hexadecanoate (n-C16:0) → AMP + Palmitoyl-CoA (n-C16:0CoA) + Diphosphate in the cytosol. Fatty acid  CoA ligase  hexadecanoate (EC 6.2.1.3), encoded by EIY89496_1 or EIY93695_1.
- ATP + CoA + Hexadecenoate (n-C16:1) → AMP + Hexadecenoyl-CoA (n-C16:1CoA) + Diphosphate in the cytosol. Fatty acid  CoA ligase  hexadecenoate, encoded by EIY89496_1.
- ATP + CoA + Octadecenoate (n-C18:1) → AMP + Octadecenoyl-CoA (n-C18:1CoA) + Diphosphate in the cytosol. Fatty acid  CoA ligase  octadecenoate, encoded by EIY89496_1.

Genes: EIY89496_1, EIY93695_1